AGORA2 Staphylococcus aureus M1253: Reactions with no subsystem
Organism: Staphylococcus aureus M1253
13 reactions and 19 genes.

1. ATP synthase (four protons for one ATP), EC 3.6.3.14
   ADP [cytosol] + 4 H+ [extracellular space] + phosphate [cytosol] -> ATP [cytosol] + H2O [cytosol] + 3 H+ [cytosol]
   Genes: unknown genes and U7E_RS05235 and unknown gene and U7E_RS05240 and U7E_RS05250 and U7E_RS05245 and U7E_RS05230

2. cytochrome oxidase bd (ubiquinol-8: 2 protons), EC 1.10.3.14
   2 H+ [cytosol] + 0.5 O2 [cytosol] + Ubiquinol-8 [cytosol] -> H2O [cytosol] + 2 H+ [extracellular space] + Ubiquinone-8 [cytosol]
   Genes: 1158480.3.1916.peg or 1158480.3.1917.peg

3. hydrogenase (ubiquinone-8: 2 protons), EC 1.12.99.6
   Hydrogen [cytosol] + 2 H+ [cytosol] + Ubiquinone-8 [cytosol] -> 2 H+ [extracellular space] + Ubiquinol-8 [cytosol]
   Genes: unknown genes and U7E_RS13665 and unknown genes

4. NADH dehydrogenase (ubiquinone-8 ), EC 1.6.5.3
   H+ + NADH + Ubiquinone-8 -> NAD+ + Ubiquinol-8  (cytosol)
   Genes: (U7E_RS12625 or U7E_RS12640) or U7E_RS10270

5. Nitrate reductase (Ubiquinol-8), EC 1.7.99.4
   2 H+ [cytosol] + Nitrate [cytosol] + Ubiquinol-8 [cytosol] -> H2O [cytosol] + 2 H+ [extracellular space] + Nitrite [cytosol] + Ubiquinone-8 [cytosol]
   Genes: 1158480.3.517_3.peg or 1158480.3.518_4.peg or 1158480.3.519_2.peg or 1158480.3.520_1.peg

6. Cytochrome oxidase, proton pump (Menaquinol), EC 1.10.3.12
   4 H+ [cytosol] + Menaquinol 8 [cytosol] + 0.5 O2 [cytosol] -> H2O [cytosol] + 4 H+ [extracellular space] + Menaquinone 8 [cytosol]
   Genes: 1158480.3.1888_10.peg or 1158480.3.1889_9.peg or 1158480.3.1890_11.peg or 1158480.3.1891_12.peg

7. NADH dehydrogenase (menaquinone-8 & 0 protons), EC 1.6.5.3
   H+ + Menaquinone 8 + NADH -> Menaquinol 8 + NAD+  (cytosol)
   Genes: (U7E_RS12625 or U7E_RS12640) or U7E_RS10270

8. cytochrome oxidase bd (menaquinol-8: 2 protons), EC 1.10.3.12
   2 H+ [cytosol] + Menaquinol 8 [cytosol] + 0.5 O2 [cytosol] -> H2O [cytosol] + 2 H+ [extracellular space] + Menaquinone 8 [cytosol]
   Genes: 1158480.3.1916.peg or 1158480.3.1917.peg

9. bio1
   0.0079397 10-Formyltetrahydrofolate + 0.0079397 2-Demethylmenaquinone 8 + 0.0079397 5-Methyltetrahydrofolate + 0.0079397 acyl carrier protein + 0.0018061 Peptidoglycan polymer (n subunits) + 0.0079397 Adenosylcobalamin + 0.0018061 Anteisoheptadecanoyllipoteichoic acid (n=24), linked, unsubstituted + 0.0018061 Anteisoheptadecanoyllipoteichoic acid (n=24), linked, N-acetyl-D-glucosamine + 0.0018061 Anteisoheptadecanoyllipoteichoic acid (n=24), linked, D-alanine substituted + 0.0018061 Anteisoheptadecanoyllipoteichoic acid (n=24), linked, glucose substituted + 0.26756 L-alanine + 0.0079397 S-Adenosyl-L-methionine + 0.1934 L-arginine + 0.14833 L-asparagine + 0.14833 L-aspartate + 41.2914 ATP + 0.0079397 calcium(2+) + 0.0079397 Chloride + 0.0085871 cardiolipin (tetraoctadecanoyl, n-C18:0) + 0.0085871 cardiolipin (14-methyl-hexadecanoyl, anteiso-C17) + 0.0085871 cardiolipin (15-methyl-hexadecanoyl, iso-C17) + 0.0079397 CoA + 0.0079397 Co2+ + 0.026124 CTP + 0.0079397 Cu2+ + 0.056954 L-cysteine + 0.017928 dATP + 0.0089504 dCTP + 0.0089504 dGTP + DNA replication + 0.017928 dTTP + 0.0079397 FAD + 0.0079397 Fe2+ + 0.0079397 Fe3+ + 0.261 L-glutamine + 0.261 L-glutamate + 0.40933 Glycine + 0.0018061 glycerol teichoic acid (n=45), linked, unsubstituted + 0.0018061 glycerol teichoic acid (n=45), linked, D-ala substituted + 0.0018061 glycerol teichoic acid (n=45), linked, glucose substituted + 0.0079397 Reduced glutathione + 0.042403 GTP + 41.257 H+ + 0.081948 L-histidine + 0.0018061 Isoheptadecanoyllipoteichoic acid (n=24), linked, unsubstituted + 0.0018061 Isoheptadecanoyllipoteichoic acid (n=24), linked, N-acetyl-D-glucosamine + 0.0018061 Isoheptadecanoyllipoteichoic acid (n=24), linked, D-alanine substituted + 0.0018061 Isoheptadecanoyllipoteichoic acid (n=24), linked, glucose substituted + 0.27043 L-isoleucine + 0.0079397 potassium + 0.34746 L-leucine + 0.3237 L-lysine + 0.1135 L-methionine + 0.0079397 magnesium + 0.0079397 Mn2+ + 0.0079397 Menaquinone 8 + 0.0079397 NAD+ + 0.0079397 NADP+ + 0.0085871 phosphatidylethanolamine (dioctadecanoyl, n-C18:0) + 0.0085871 Phosphatidylethanolamine (14-methyl-hexadecanoyl, anteiso-C17) + 0.0085871 Phosphatidylethanolamine (15-methyl-hexadecanoyl, iso-C17) + 0.0085871 Phosphatidylglycerol (dioctadecanoyl, n-C18:0) + 0.0085871 Phosphatidylglycerol (14-methyl-hexadecanoyl, anteiso-C17) + 0.0085871 Phosphatidylglycerol (15-methyl-hexadecanoyl, iso-C17) + 0.17619 L-phenylalanine + 0.0079397 Protoheme + 0.16103 L-proline + Protein biosynthesis + 0.0079397 Putrescine + 0.0079397 Pyridoxal 5-phosphate + 0.0079397 Ubiquinone-8 + 0.0079397 Riboflavin + RNA transcription + 0.21675 L-serine + 0.0079397 Siroheme + 0.0079397 sulfate + 0.0079397 Spermidine + 0.0018061 Stearoyllipoteichoic acid (n=24), linked, unsubstituted + 0.0018061 Stearoyllipoteichoic acid (n=24), linked, N-acetyl-D-glucosamine + 0.0018061 Stearoyllipoteichoic acid (n=24), linked, D-alanine substituted + 0.0018061 Stearoyllipoteichoic acid (n=24), linked, glucose substituted + 0.0018061 minor teichoic acid (acetylgalactosamine glucose phosphate, n=30) + 0.001806 teichuronic acid (GlcA + GalNac, 45 repeating unit) + 0.0079397 5,6,7,8-Tetrahydrofolate + 0.0079397 Thiamine diphosphate + 0.18684 L-threonine + 0.054496 L-tryptophan + 0.11104 L-tyrosine + 0.0018061 Undecaprenyl diphosphate + 0.001806 UDP-D-glucuronate + 0.028225 UTP + 0.30772 L-valine + 0.0079397 Zinc -> 0.0072242 Peptidoglycan polymer (n-1 subunits) + 41.257 ADP + 0.0079397 apoprotein + Produced biomass + 0.0079397 Cobinamide + 0.0079397 5,6-Dimethylbenzimidazole + 45.354 H2O + 41.2491 phosphate + 0.1849 Diphosphate  (cytosol)

10. Nitrate reductase (Menaquinol-8), EC 1.7.99.4
   2 H+ [cytosol] + Menaquinol 8 [cytosol] + Nitrate [cytosol] -> H2O [cytosol] + 2 H+ [extracellular space] + Menaquinone 8 [cytosol] + Nitrite [cytosol]
   Genes: 1158480.3.517_3.peg or 1158480.3.518_4.peg or 1158480.3.519_2.peg or 1158480.3.520_1.peg

11. Trimethylamine N-oxide reductase (menaquinol 8), EC 1.6.6.9
   H+ + Menaquinol 8 + Trimethylamine N-oxide -> H2O + Menaquinone 8 + trimethylamine  (cytosol)

12. NADH dehydrogenase (demethylmenaquinone-8 & 0 protons), EC 1.6.5.3
   2-Demethylmenaquinone 8 + H+ + NADH -> 2-Demethylmenaquinol 8 + NAD+  (cytosol)
   Genes: (U7E_RS12640 or U7E_RS12625) or U7E_RS10270

13. Trimethylamine N-oxide reductase (demethylmenaquinol 8), EC 1.6.6.9
   2-Demethylmenaquinol 8 + H+ + Trimethylamine N-oxide -> 2-Demethylmenaquinone 8 + H2O + trimethylamine  (cytosol)